One subsystem of GEM_coregens_L_crispatus_in_MRS (Wannesvb/2025_GEMS_syncom_vagina), a genome-scale metabolic model of an organism or community that the file does not name: 4 reactions and 2 genes.
The model file names no subsystems; reactions are grouped by the subsystem or pathway that their identifiers have in BiGG, VMH, KEGG or MetaCyc, so a group may be only a fragment of its pathway.

1. Hydroxymethylpyrimidine kinase (CTP)
   4-Amino-5-hydroxymethyl-2-methylpyrimidine + CTP → 4-Amino-2-methyl-5-phosphomethylpyrimidine + CDP + H+  (cytosol)
   Genes: GCF_022455735_1_ASM2245573v1_protein_faa_WP_005728211_1

2. Hydroxymethylpyrimidine kinase (UTP)
   4-Amino-5-hydroxymethyl-2-methylpyrimidine + UTP → 4-Amino-2-methyl-5-phosphomethylpyrimidine + H+ + UDP  (cytosol)
   Genes: GCF_022455735_1_ASM2245573v1_protein_faa_WP_005728211_1

3. Hydroxymethylpyrimidine kinase (GTP)
   4-Amino-5-hydroxymethyl-2-methylpyrimidine + GTP → 4-Amino-2-methyl-5-phosphomethylpyrimidine + GDP + H+  (cytosol)
   Genes: GCF_022455735_1_ASM2245573v1_protein_faa_WP_005728211_1

4. Phosphopantothenate-cysteine ligase, EC 6.3.2.5
   D-4'-Phosphopantothenate + CTP + L-Cysteine → N-((R)-4-Phosphopantothenoyl)-L-cysteine + CDP + H+ + Phosphate  (cytosol)
   Genes: GCF_030373605_1_ASM3037360v1_protein_faa_WP_289571783_1

Genes: GCF_022455735_1_ASM2245573v1_protein_faa_WP_005728211_1, GCF_030373605_1_ASM3037360v1_protein_faa_WP_289571783_1

Subsystem: Vitamins and Cofactor Biosynthesis